Glyoxylate and dicarboxylate metabolism in Shewanella amazonensis (strain ATCC BAA-1098 / SB2B)
Subsystem of Path2Models BMID000000140366, a genome-scale metabolic model of Shewanella amazonensis (strain ATCC BAA-1098 / SB2B). It holds 31 reactions and 57 genes.
The model assigns no subsystems; reactions are grouped by the KEGG pathway of their KEGG reaction, so a group may be only a fragment of its pathway. Arrows are two-way because the pipeline did not curate directions.

1. isocitrate hydro-lyase (cis-aconitate-forming) (MNXR30609_i), EC 4.2.1.3
   H2O + cis-aconitate(3-) ⇌ isocitrate(3-)  (intracellular)
   Genes: Sama_0382 or Sama_3296
   KEGG R01900

2. isocitrate glyoxylate-lyase (succinate-forming) (MNXR31733_i), EC 4.1.3.1
   isocitrate(3-) ⇌ succinate(2-) + glyoxylate  (intracellular)
   Genes: Sama_2380
   KEGG R00479

3. L-Serine:glyoxylate aminotransferase (MNXR5465_i), EC 2.6.1.45
   L-serine + glyoxylate ⇌ glycine + 3-hydroxypyruvate  (intracellular)
   Genes: Sama_3277 or Sama_1014
   KEGG R00588

4. 5,10-Methylenetetrahydrofolate:glycine hydroxymethyltransferase (MNXR2619_i), EC 2.1.2.1
   (6R)-5,10-methylenetetrahydrofolate + H2O + glycine ⇌ L-serine + (6S)-5,6,7,8-tetrahydrofolate  (intracellular)
   Genes: Sama_1014 or Sama_2721 or MetaCyc_GH0T_1050_MONOMER
   KEGG R00945

5. 10-Formyltetrahydrofolate amidohydrolase (MNXR2317_i), EC 3.5.1.10
   H2O + 10-formyltetrahydrofolate(2-) ⇌ H(+) + formate + (6S)-5,6,7,8-tetrahydrofolate  (intracellular)
   Genes: Sama_1134 or MetaCyc_GH0T_1178_MONOMER
   KEGG R00944

6. Formate:NAD+ oxidoreductase (MNXR2200_i), EC 1.2.1.2
   formate + NAD(+) ⇌ NADH(2-) + CO(2)  (intracellular)
   Genes: Sama_3607 or Sama_3608 or Sama_3609 or Sama_3611 or Sama_3612 or Sama_3613 or MetaCyc_GH0T_3734_MONOMER or MetaCyc_GH0T_3738_MONOMER
   KEGG R00519

7. glycine synthase (MNXR2758_i), EC 1.4.4.2, 1.8.1.4, 2.1.2.10
   glycine + (6S)-5,6,7,8-tetrahydrofolate + NAD(+) ⇌ NADH(2-) + CO(2) + NH4(+) + (6R)-5,10-methylenetetrahydrofolate  (intracellular)
   Genes: Sama_2720 or Sama_2721 or MetaCyc_GH0T_2834_MONOMER
   KEGG R01221

8. Formate:ferricytochrome-b1 oxidoreductase (MNXR59452_i), EC 1.2.2.1
   H(+) + CO(2) + ferrocytochrome b1 ⇌ formate + ferricytochrome b1  (intracellular)
   Genes: MetaCyc_GH0T_3734_MONOMER or MetaCyc_GH0T_3738_MONOMER
   KEGG R03146

9. N-Formyl-L-glutamate amidohydrolase (MNXR31971_i), EC 3.5.1.68
   formate + L-glutamate ⇌ N-formyl-L-glutamate(2-) + H2O  (intracellular)
   KEGG R00525

10. (S)-malate:NAD+ oxidoreductase (MNXR3464_i), EC 1.1.1.299, 1.1.1.37, 1.1.1.38
   H(+) + NADH(2-) + oxaloacetate ⇌ NAD(+) + (S)-malate  (intracellular)
   Genes: Sama_0672 or MetaCyc_GH0T_702_MONOMER
   KEGG R00342

11. acetyl-CoA:glyoxylate C-acetyltransferase (thioester-hydrolysing, carboxymethyl-forming) (MNXR3388_i), EC 2.3.3.9, 4.1.3.2
   H2O + acetyl-CoA(4-) + glyoxylate ⇌ H(+) + CoA + (S)-malate  (intracellular)
   Genes: Sama_0681 or Sama_2381 or MetaCyc_GH0T_711_MONOMER or MetaCyc_GH0T_2479_MONOMER
   KEGG R00472

12. D-Glycerate:NAD+ 2-oxidoreductase (MNXR2769_i), EC 1.1.1.26, 1.1.1.29, 1.1.1.79, 1.1.1.81
   H(+) + NADH(2-) + 3-hydroxypyruvate ⇌ D-glycerate + NAD(+)  (intracellular)
   Genes: Sama_2811 or MetaCyc_GH0T_2926_MONOMER
   KEGG R01388

13. ATP:(R)-glycerate 3-phosphotransferase (MNXR2756_i), EC 2.7.1.31
   H(+) + 3-phospho-D-glycerate + ADP ⇌ D-glycerate + ATP  (intracellular)
   Genes: Sama_3228 or MetaCyc_GH0T_3348_MONOMER
   KEGG R01514

14. (R)-Glycerate:NAD+ oxidoreductase (MNXR5147_i), EC 1.1.1.-, 1.1.1.60
   H(+) + NADH(2-) + 2-hydroxy-3-oxopropanoate ⇌ D-glycerate + NAD(+)  (intracellular)
   Genes: Sama_1975 or MetaCyc_GH0T_2052_MONOMER
   KEGG R01745

15. (R)-Glycerate:NADP+ oxidoreductase (MNXR6034_i), EC 1.1.1.60
   H(+) + 2-hydroxy-3-oxopropanoate + NADPH ⇌ D-glycerate + NADP(+)  (intracellular)
   Genes: Sama_1975 or MetaCyc_GH0T_2052_MONOMER
   KEGG R01747

16. D-Glycerate:NADP+ 2-oxidoreductase (MNXR3016_i), EC 1.1.1.79, 1.1.1.81, 1.1.1.92
   H(+) + 3-hydroxypyruvate + NADPH ⇌ D-glycerate + NADP(+)  (intracellular)
   Genes: Sama_2811
   KEGG R01392

17. (R)-3-Hydroxybutanoyl-CoA:NADP+ oxidoreductase (MNXR11014_i), EC 1.1.1.36
   H(+) + acetoacetyl-CoA(4-) + NADPH ⇌ (R)-3-hydroxybutanoyl-CoA(4-) + NADP(+)  (intracellular)
   Genes: Sama_2250
   KEGG R01977

18. (3R)-3-Hydroxybutanoyl-CoA hydro-lyase (MNXR154_i), EC 1.1.1.36, 4.2.1.55
   H2O + crotonoyl-CoA(4-) ⇌ (R)-3-hydroxybutanoyl-CoA(4-)  (intracellular)
   Genes: MetaCyc_GH0T_1426_MONOMER
   KEGG R03027

19. glycolate:NADP+ oxidoreductase (MNXR2760_i), EC 1.1.1.26, 1.1.1.79
   H(+) + NADPH + glyoxylate ⇌ glycolate + NADP(+)  (intracellular)
   Genes: Sama_2811
   KEGG R00465

20. 2-Phosphoglycolate phosphohydrolase (MNXR4193_i), EC 3.1.3.18
   H2O + 2-phosphonatoglycolate(3-) ⇌ glycolate + phosphate  (intracellular)
   Genes: Sama_1729 or Sama_1987 or Sama_3361 or MetaCyc_GH0T_1792_MONOMER or MetaCyc_GH0T_3486_MONOMER
   KEGG R01334

21. Glycolate:NAD+ oxidoreductase (MNXR2759_i), EC 1.1.1.26, 1.1.1.29, 1.1.1.79
   H(+) + NADH(2-) + glyoxylate ⇌ glycolate + NAD(+)  (intracellular)
   Genes: Sama_2811
   KEGG R00717

22. Glycolate:oxygen 2-oxidoreductase (MNXR2764_i), EC 1.1.3.-, 1.1.3.15
   hydrogen peroxide + glyoxylate ⇌ glycolate + dioxygen  (intracellular)
   Genes: Sama_2811
   KEGG R00475

23. glycolate:acceptor 2-oxidoreductase (MNXR56637_i), EC 1.1.99.14
   AH2 + glyoxylate ⇌ glycolate + an oxidized electron acceptor  (intracellular)
   Genes: Sama_2811
   KEGG R00476

24. hydrogen-peroxide:hydrogen-peroxide oxidoreductase (MNXR1045_i), EC 1.11.1.21, 1.11.1.6
   2 H2O + dioxygen ⇌ 2 hydrogen peroxide  (intracellular)
   Genes: Sama_0750 or Sama_2941 or MetaCyc_GH0T_775_MONOMER or MetaCyc_GH0T_3056_MONOMER or MetaCyc_GH0T_3394_MONOMER
   KEGG R00009

25. D-Ribulose 1,5-bisphosphate oxygenase (MNXR13127_i), EC 4.1.1.-, 4.1.1.39
   2 H(+) + 3-phospho-D-glycerate + 2-phosphonatoglycolate(3-) ⇌ D-ribulose 1,5-bisphosphate(4-) + dioxygen  (intracellular)
   Genes: Sama_0613
   KEGG R03140

26. L-Glutamate:ammonia ligase (ADP-forming) (MNXR32767_i), EC 6.3.1.2
   H(+) + L-glutamine zwitterion + ADP + phosphate ⇌ NH4(+) + ATP + L-glutamate  (intracellular)
   Genes: Sama_1174 or Sama_2644 or Sama_3416 or Sama_2487 or MetaCyc_GH0T_1218_MONOMER or MetaCyc_GH0T_2759_MONOMER or MetaCyc_GH0T_3541_MONOMER
   KEGG R00253

27. Glycine:2-oxoglutarate aminotransferase (MNXR33777_i), EC 2.6.1.4, 2.6.1.44
   2-oxoglutarate + glycine ⇌ glyoxylate + L-glutamate  (intracellular)
   Genes: Sama_3277
   KEGG R00372

28. 4-hydroxy-2-oxoglutarate glyoxylate-lyase (pyruvate-forming) (MNXR1487_i), EC 4.1.1.3, 4.1.2.14, 4.1.3.16
   pyruvate + glyoxylate ⇌ 4-hydroxy-2-oxoglutarate(2-)  (intracellular)
   Genes: Sama_1809
   KEGG R00470

29. citrate hydro-lyase (cis-aconitate-forming) (MNXR443_i), EC 4.2.1.3, 4.2.1.4
   H2O + cis-aconitate(3-) ⇌ citrate  (intracellular)
   Genes: Sama_0382 or Sama_3296 or MetaCyc_GH0T_411_MONOMER or MetaCyc_GH0T_3420_MONOMER
   KEGG R01325

30. acetyl-CoA:oxaloacetate C-acetyltransferase (thioester-hydrolysing) (MNXR1298_i), EC 2.3.3.1, 2.3.3.3, 4.1.3.7
   H2O + acetyl-CoA(4-) + oxaloacetate ⇌ H(+) + CoA + citrate  (intracellular)
   Genes: Sama_1422 or MetaCyc_GH0T_1470_MONOMER
   KEGG R00351

31. Acetyl-CoA:acetyl-CoA C-acetyltransferase (MNXR341_i), EC 2.3.1.16, 2.3.1.9
   CoA + acetoacetyl-CoA(4-) ⇌ 2 acetyl-CoA(4-)  (intracellular)
   Genes: Sama_1375
   KEGG R00238

Genes: Sama_0382, Sama_3296, MetaCyc_GH0T_411_MONOMER, MetaCyc_GH0T_3420_MONOMER, Sama_1422, MetaCyc_GH0T_1470_MONOMER, Sama_0672, MetaCyc_GH0T_702_MONOMER, Sama_1375, Sama_1174, Sama_2644, Sama_3416, Sama_2487, MetaCyc_GH0T_1218_MONOMER, MetaCyc_GH0T_2759_MONOMER, MetaCyc_GH0T_3541_MONOMER, Sama_3228, MetaCyc_GH0T_3348_MONOMER, Sama_3277, Sama_1014, Sama_2811, MetaCyc_GH0T_2926_MONOMER, Sama_2721, MetaCyc_GH0T_1050_MONOMER, Sama_0681, Sama_2381, MetaCyc_GH0T_711_MONOMER, MetaCyc_GH0T_2479_MONOMER, Sama_1809, Sama_2380, Sama_1134, MetaCyc_GH0T_1178_MONOMER, Sama_3607, Sama_3608, Sama_3609, Sama_3611, Sama_3612, Sama_3613, MetaCyc_GH0T_3734_MONOMER, MetaCyc_GH0T_3738_MONOMER, Sama_1975, MetaCyc_GH0T_2052_MONOMER, Sama_1729, Sama_1987, Sama_3361, MetaCyc_GH0T_1792_MONOMER, MetaCyc_GH0T_3486_MONOMER, Sama_2250, Sama_2720, MetaCyc_GH0T_2834_MONOMER, Sama_0750, Sama_2941, MetaCyc_GH0T_775_MONOMER, MetaCyc_GH0T_3056_MONOMER, MetaCyc_GH0T_3394_MONOMER, Sama_0613, MetaCyc_GH0T_1426_MONOMER